Reactions with no subsystem in Komagataella phaffii GS115 (part 92 of 115)
Subsystem of modelPP_Hemoglobin (edkerk/pcSecYeastSpecies), a genome-scale metabolic model of Komagataella phaffii GS115. It holds 18080 reactions and 849 genes.

15920. r_PAS_chr3_0859_peptide_translation
   854 H2O + 427 ATP + 427 GTP + 13 L-Tyrosyl-tRNA(Tyr) + 18 L-Alanyl-tRNA(Ala) + 8 L-Arginyl-tRNA(Arg) + 10 L-Asparaginyl-tRNA(Asn) + 2 L-Cysteinyl-tRNA(Cys) + 6 L-Glutaminyl-tRNA(Gln) + 13 Glycyl-tRNA(Gly) + L-Histidyl-tRNA(His) + 11 L-Isoleucyl-tRNA(Ile) + 30 L-Leucyl-tRNA(Leu) + 16 L-Lysine-tRNA (Lys) + 6 L-Methionyl-tRNA (Met) + 18 L-Phenylalanyl-tRNA(Phe) + 7 L-Prolyl-tRNA(Pro) + 13 L-Seryl-tRNA(Ser) + 11 L-Threonyl-tRNA(Thr) + 2 L-Tryptophanyl-tRNA(Trp) + 10 L-Valyl-tRNA(Val) + 9 L-Aspartyl-tRNA(Asp) + 9 L-Glutamyl-tRNA(Glu) => 854 H+ + 854 Phosphate + 427 ADP + 427 GDP + 13 tRNA(Tyr) + 18 tRNA(Ala) + 8 tRNA(Arg) + 10 tRNA(Asn) + 2 tRNA(Cys) + 6 tRNA(Gln) + 13 tRNA(Gly) + tRNA(His) + 11 tRNA(Ile) + 30 tRNA(Leu) + 16 tRNA(Lys) + 6 tRNA(Met) + 18 tRNA(Phe) + 7 tRNA(Pro) + 13 tRNA(Ser) + 11 tRNA(Thr) + 2 tRNA(Trp) + 10 tRNA(Val) + 9 tRNA(Asp) + 9 tRNA (Glu) + PAS_chr3_0859_peptide  (cytoplasm)

15921. r_PAS_chr3_0867_peptide_translation
   1202 H2O + 601 ATP + 601 GTP + 18 L-Tyrosyl-tRNA(Tyr) + 18 L-Alanyl-tRNA(Ala) + 3 L-Arginyl-tRNA(Arg) + 16 L-Asparaginyl-tRNA(Asn) + 2 L-Cysteinyl-tRNA(Cys) + 10 L-Glutaminyl-tRNA(Gln) + 25 Glycyl-tRNA(Gly) + 9 L-Histidyl-tRNA(His) + 12 L-Isoleucyl-tRNA(Ile) + 26 L-Leucyl-tRNA(Leu) + 24 L-Lysine-tRNA (Lys) + 5 L-Methionyl-tRNA (Met) + 21 L-Phenylalanyl-tRNA(Phe) + 15 L-Prolyl-tRNA(Pro) + 31 L-Seryl-tRNA(Ser) + 16 L-Threonyl-tRNA(Thr) + 4 L-Tryptophanyl-tRNA(Trp) + 15 L-Valyl-tRNA(Val) + 19 L-Aspartyl-tRNA(Asp) + 11 L-Glutamyl-tRNA(Glu) => 1202 H+ + 1202 Phosphate + 601 ADP + 601 GDP + 18 tRNA(Tyr) + 18 tRNA(Ala) + 3 tRNA(Arg) + 16 tRNA(Asn) + 2 tRNA(Cys) + 10 tRNA(Gln) + 25 tRNA(Gly) + 9 tRNA(His) + 12 tRNA(Ile) + 26 tRNA(Leu) + 24 tRNA(Lys) + 5 tRNA(Met) + 21 tRNA(Phe) + 15 tRNA(Pro) + 31 tRNA(Ser) + 16 tRNA(Thr) + 4 tRNA(Trp) + 15 tRNA(Val) + 19 tRNA(Asp) + 11 tRNA (Glu) + PAS_chr3_0867_peptide  (cytoplasm)

15922. r_PAS_chr3_0868_peptide_translation
   1418 H2O + 709 ATP + 709 GTP + 14 L-Tyrosyl-tRNA(Tyr) + 23 L-Alanyl-tRNA(Ala) + 11 L-Arginyl-tRNA(Arg) + 20 L-Asparaginyl-tRNA(Asn) + 2 L-Cysteinyl-tRNA(Cys) + 11 L-Glutaminyl-tRNA(Gln) + 36 Glycyl-tRNA(Gly) + 6 L-Histidyl-tRNA(His) + 23 L-Isoleucyl-tRNA(Ile) + 41 L-Leucyl-tRNA(Leu) + 24 L-Lysine-tRNA (Lys) + 8 L-Methionyl-tRNA (Met) + 11 L-Phenylalanyl-tRNA(Phe) + 11 L-Prolyl-tRNA(Pro) + 28 L-Seryl-tRNA(Ser) + 22 L-Threonyl-tRNA(Thr) + 2 L-Tryptophanyl-tRNA(Trp) + 23 L-Valyl-tRNA(Val) + 17 L-Aspartyl-tRNA(Asp) + 21 L-Glutamyl-tRNA(Glu) => 1418 H+ + 1418 Phosphate + 709 ADP + 709 GDP + 14 tRNA(Tyr) + 23 tRNA(Ala) + 11 tRNA(Arg) + 20 tRNA(Asn) + 2 tRNA(Cys) + 11 tRNA(Gln) + 36 tRNA(Gly) + 6 tRNA(His) + 23 tRNA(Ile) + 41 tRNA(Leu) + 24 tRNA(Lys) + 8 tRNA(Met) + 11 tRNA(Phe) + 11 tRNA(Pro) + 28 tRNA(Ser) + 22 tRNA(Thr) + 2 tRNA(Trp) + 23 tRNA(Val) + 17 tRNA(Asp) + 21 tRNA (Glu) + PAS_chr3_0868_peptide  (cytoplasm)

15923. r_PAS_chr3_0870_peptide_translation
   1462 H2O + 731 ATP + 731 GTP + 11 L-Tyrosyl-tRNA(Tyr) + 22 L-Alanyl-tRNA(Ala) + 11 L-Arginyl-tRNA(Arg) + 18 L-Asparaginyl-tRNA(Asn) + 5 L-Cysteinyl-tRNA(Cys) + 5 L-Glutaminyl-tRNA(Gln) + 28 Glycyl-tRNA(Gly) + 6 L-Histidyl-tRNA(His) + 30 L-Isoleucyl-tRNA(Ile) + 31 L-Leucyl-tRNA(Leu) + 29 L-Lysine-tRNA (Lys) + 7 L-Methionyl-tRNA (Met) + 11 L-Phenylalanyl-tRNA(Phe) + 23 L-Prolyl-tRNA(Pro) + 20 L-Seryl-tRNA(Ser) + 19 L-Threonyl-tRNA(Thr) + 4 L-Tryptophanyl-tRNA(Trp) + 41 L-Valyl-tRNA(Val) + 19 L-Aspartyl-tRNA(Asp) + 25 L-Glutamyl-tRNA(Glu) => 1462 H+ + 1462 Phosphate + 731 ADP + 731 GDP + 11 tRNA(Tyr) + 22 tRNA(Ala) + 11 tRNA(Arg) + 18 tRNA(Asn) + 5 tRNA(Cys) + 5 tRNA(Gln) + 28 tRNA(Gly) + 6 tRNA(His) + 30 tRNA(Ile) + 31 tRNA(Leu) + 29 tRNA(Lys) + 7 tRNA(Met) + 11 tRNA(Phe) + 23 tRNA(Pro) + 20 tRNA(Ser) + 19 tRNA(Thr) + 4 tRNA(Trp) + 41 tRNA(Val) + 19 tRNA(Asp) + 25 tRNA (Glu) + PAS_chr3_0870_peptide  (cytoplasm)

15924. r_PAS_chr3_0876_peptide_translation
   1542 H2O + 771 ATP + 771 GTP + 15 L-Tyrosyl-tRNA(Tyr) + 30 L-Alanyl-tRNA(Ala) + 13 L-Arginyl-tRNA(Arg) + 7 L-Asparaginyl-tRNA(Asn) + 5 L-Cysteinyl-tRNA(Cys) + 14 L-Glutaminyl-tRNA(Gln) + 30 Glycyl-tRNA(Gly) + 14 L-Histidyl-tRNA(His) + 26 L-Isoleucyl-tRNA(Ile) + 34 L-Leucyl-tRNA(Leu) + 29 L-Lysine-tRNA (Lys) + 6 L-Methionyl-tRNA (Met) + 13 L-Phenylalanyl-tRNA(Phe) + 15 L-Prolyl-tRNA(Pro) + 25 L-Seryl-tRNA(Ser) + 27 L-Threonyl-tRNA(Thr) + 4 L-Tryptophanyl-tRNA(Trp) + 29 L-Valyl-tRNA(Val) + 27 L-Aspartyl-tRNA(Asp) + 22 L-Glutamyl-tRNA(Glu) => 1542 H+ + 1542 Phosphate + 771 ADP + 771 GDP + 15 tRNA(Tyr) + 30 tRNA(Ala) + 13 tRNA(Arg) + 7 tRNA(Asn) + 5 tRNA(Cys) + 14 tRNA(Gln) + 30 tRNA(Gly) + 14 tRNA(His) + 26 tRNA(Ile) + 34 tRNA(Leu) + 29 tRNA(Lys) + 6 tRNA(Met) + 13 tRNA(Phe) + 15 tRNA(Pro) + 25 tRNA(Ser) + 27 tRNA(Thr) + 4 tRNA(Trp) + 29 tRNA(Val) + 27 tRNA(Asp) + 22 tRNA (Glu) + PAS_chr3_0876_peptide  (cytoplasm)

15925. r_PAS_chr3_0881_peptide_translation
   1654 H2O + 827 ATP + 827 GTP + 10 L-Tyrosyl-tRNA(Tyr) + 24 L-Alanyl-tRNA(Ala) + 32 L-Arginyl-tRNA(Arg) + 12 L-Asparaginyl-tRNA(Asn) + 21 L-Glutaminyl-tRNA(Gln) + 21 Glycyl-tRNA(Gly) + 5 L-Histidyl-tRNA(His) + 37 L-Isoleucyl-tRNA(Ile) + 46 L-Leucyl-tRNA(Leu) + 23 L-Lysine-tRNA (Lys) + 8 L-Methionyl-tRNA (Met) + 12 L-Phenylalanyl-tRNA(Phe) + 20 L-Prolyl-tRNA(Pro) + 31 L-Seryl-tRNA(Ser) + 20 L-Threonyl-tRNA(Thr) + 29 L-Valyl-tRNA(Val) + 30 L-Aspartyl-tRNA(Asp) + 32 L-Glutamyl-tRNA(Glu) => 1654 H+ + 1654 Phosphate + 827 ADP + 827 GDP + 10 tRNA(Tyr) + 24 tRNA(Ala) + 32 tRNA(Arg) + 12 tRNA(Asn) + 21 tRNA(Gln) + 21 tRNA(Gly) + 5 tRNA(His) + 37 tRNA(Ile) + 46 tRNA(Leu) + 23 tRNA(Lys) + 8 tRNA(Met) + 12 tRNA(Phe) + 20 tRNA(Pro) + 31 tRNA(Ser) + 20 tRNA(Thr) + 29 tRNA(Val) + 30 tRNA(Asp) + 32 tRNA (Glu) + PAS_chr3_0881_peptide  (cytoplasm)

15926. r_PAS_chr3_0882_peptide_translation
   1902 H2O + 951 ATP + 951 GTP + 23 L-Tyrosyl-tRNA(Tyr) + 15 L-Alanyl-tRNA(Ala) + 12 L-Arginyl-tRNA(Arg) + 23 L-Asparaginyl-tRNA(Asn) + 9 L-Cysteinyl-tRNA(Cys) + 10 L-Glutaminyl-tRNA(Gln) + 21 Glycyl-tRNA(Gly) + 16 L-Histidyl-tRNA(His) + 36 L-Isoleucyl-tRNA(Ile) + 83 L-Leucyl-tRNA(Leu) + 18 L-Lysine-tRNA (Lys) + 11 L-Methionyl-tRNA (Met) + 35 L-Phenylalanyl-tRNA(Phe) + 28 L-Prolyl-tRNA(Pro) + 39 L-Seryl-tRNA(Ser) + 25 L-Threonyl-tRNA(Thr) + 11 L-Tryptophanyl-tRNA(Trp) + 27 L-Valyl-tRNA(Val) + 15 L-Aspartyl-tRNA(Asp) + 18 L-Glutamyl-tRNA(Glu) => 1902 H+ + 1902 Phosphate + 951 ADP + 951 GDP + 23 tRNA(Tyr) + 15 tRNA(Ala) + 12 tRNA(Arg) + 23 tRNA(Asn) + 9 tRNA(Cys) + 10 tRNA(Gln) + 21 tRNA(Gly) + 16 tRNA(His) + 36 tRNA(Ile) + 83 tRNA(Leu) + 18 tRNA(Lys) + 11 tRNA(Met) + 35 tRNA(Phe) + 28 tRNA(Pro) + 39 tRNA(Ser) + 25 tRNA(Thr) + 11 tRNA(Trp) + 27 tRNA(Val) + 15 tRNA(Asp) + 18 tRNA (Glu) + PAS_chr3_0882_peptide  (cytoplasm)

15927. r_PAS_chr3_0887_peptide_translation
   842 H2O + 421 ATP + 421 GTP + 8 L-Tyrosyl-tRNA(Tyr) + 17 L-Alanyl-tRNA(Ala) + 10 L-Arginyl-tRNA(Arg) + 8 L-Asparaginyl-tRNA(Asn) + 2 L-Cysteinyl-tRNA(Cys) + 9 L-Glutaminyl-tRNA(Gln) + 9 Glycyl-tRNA(Gly) + 4 L-Histidyl-tRNA(His) + 22 L-Isoleucyl-tRNA(Ile) + 17 L-Leucyl-tRNA(Leu) + 19 L-Lysine-tRNA (Lys) + 3 L-Methionyl-tRNA (Met) + 7 L-Phenylalanyl-tRNA(Phe) + 8 L-Prolyl-tRNA(Pro) + 10 L-Seryl-tRNA(Ser) + 10 L-Threonyl-tRNA(Thr) + 3 L-Tryptophanyl-tRNA(Trp) + 11 L-Valyl-tRNA(Val) + 13 L-Aspartyl-tRNA(Asp) + 20 L-Glutamyl-tRNA(Glu) => 842 H+ + 842 Phosphate + 421 ADP + 421 GDP + 8 tRNA(Tyr) + 17 tRNA(Ala) + 10 tRNA(Arg) + 8 tRNA(Asn) + 2 tRNA(Cys) + 9 tRNA(Gln) + 9 tRNA(Gly) + 4 tRNA(His) + 22 tRNA(Ile) + 17 tRNA(Leu) + 19 tRNA(Lys) + 3 tRNA(Met) + 7 tRNA(Phe) + 8 tRNA(Pro) + 10 tRNA(Ser) + 10 tRNA(Thr) + 3 tRNA(Trp) + 11 tRNA(Val) + 13 tRNA(Asp) + 20 tRNA (Glu) + PAS_chr3_0887_peptide  (cytoplasm)

15928. r_PAS_chr3_0890_peptide_translation
   1786 H2O + 893 ATP + 893 GTP + 12 L-Tyrosyl-tRNA(Tyr) + 41 L-Alanyl-tRNA(Ala) + 14 L-Arginyl-tRNA(Arg) + 16 L-Asparaginyl-tRNA(Asn) + 10 L-Cysteinyl-tRNA(Cys) + 15 L-Glutaminyl-tRNA(Gln) + 35 Glycyl-tRNA(Gly) + 13 L-Histidyl-tRNA(His) + 32 L-Isoleucyl-tRNA(Ile) + 39 L-Leucyl-tRNA(Leu) + 28 L-Lysine-tRNA (Lys) + 12 L-Methionyl-tRNA (Met) + 19 L-Phenylalanyl-tRNA(Phe) + 14 L-Prolyl-tRNA(Pro) + 26 L-Seryl-tRNA(Ser) + 21 L-Threonyl-tRNA(Thr) + 4 L-Tryptophanyl-tRNA(Trp) + 39 L-Valyl-tRNA(Val) + 29 L-Aspartyl-tRNA(Asp) + 27 L-Glutamyl-tRNA(Glu) => 1786 H+ + 1786 Phosphate + 893 ADP + 893 GDP + 12 tRNA(Tyr) + 41 tRNA(Ala) + 14 tRNA(Arg) + 16 tRNA(Asn) + 10 tRNA(Cys) + 15 tRNA(Gln) + 35 tRNA(Gly) + 13 tRNA(His) + 32 tRNA(Ile) + 39 tRNA(Leu) + 28 tRNA(Lys) + 12 tRNA(Met) + 19 tRNA(Phe) + 14 tRNA(Pro) + 26 tRNA(Ser) + 21 tRNA(Thr) + 4 tRNA(Trp) + 39 tRNA(Val) + 29 tRNA(Asp) + 27 tRNA (Glu) + PAS_chr3_0890_peptide  (cytoplasm)

15929. r_PAS_chr3_0891_peptide_translation
   2842 H2O + 1421 ATP + 1421 GTP + 31 L-Tyrosyl-tRNA(Tyr) + 22 L-Alanyl-tRNA(Ala) + 30 L-Arginyl-tRNA(Arg) + 46 L-Asparaginyl-tRNA(Asn) + 9 L-Cysteinyl-tRNA(Cys) + 18 L-Glutaminyl-tRNA(Gln) + 33 Glycyl-tRNA(Gly) + 17 L-Histidyl-tRNA(His) + 44 L-Isoleucyl-tRNA(Ile) + 94 L-Leucyl-tRNA(Leu) + 28 L-Lysine-tRNA (Lys) + 12 L-Methionyl-tRNA (Met) + 42 L-Phenylalanyl-tRNA(Phe) + 39 L-Prolyl-tRNA(Pro) + 61 L-Seryl-tRNA(Ser) + 45 L-Threonyl-tRNA(Thr) + 11 L-Tryptophanyl-tRNA(Trp) + 38 L-Valyl-tRNA(Val) + 56 L-Aspartyl-tRNA(Asp) + 34 L-Glutamyl-tRNA(Glu) => 2842 H+ + 2842 Phosphate + 1421 ADP + 1421 GDP + 31 tRNA(Tyr) + 22 tRNA(Ala) + 30 tRNA(Arg) + 46 tRNA(Asn) + 9 tRNA(Cys) + 18 tRNA(Gln) + 33 tRNA(Gly) + 17 tRNA(His) + 44 tRNA(Ile) + 94 tRNA(Leu) + 28 tRNA(Lys) + 12 tRNA(Met) + 42 tRNA(Phe) + 39 tRNA(Pro) + 61 tRNA(Ser) + 45 tRNA(Thr) + 11 tRNA(Trp) + 38 tRNA(Val) + 56 tRNA(Asp) + 34 tRNA (Glu) + PAS_chr3_0891_peptide  (cytoplasm)

15930. r_PAS_chr3_0899_peptide_translation
   1422 H2O + 711 ATP + 711 GTP + 10 L-Tyrosyl-tRNA(Tyr) + 25 L-Alanyl-tRNA(Ala) + 15 L-Arginyl-tRNA(Arg) + 12 L-Asparaginyl-tRNA(Asn) + 5 L-Cysteinyl-tRNA(Cys) + 10 L-Glutaminyl-tRNA(Gln) + 30 Glycyl-tRNA(Gly) + 8 L-Histidyl-tRNA(His) + 33 L-Isoleucyl-tRNA(Ile) + 42 L-Leucyl-tRNA(Leu) + 15 L-Lysine-tRNA (Lys) + 5 L-Methionyl-tRNA (Met) + 9 L-Phenylalanyl-tRNA(Phe) + 26 L-Prolyl-tRNA(Pro) + 24 L-Seryl-tRNA(Ser) + 23 L-Threonyl-tRNA(Thr) + 2 L-Tryptophanyl-tRNA(Trp) + 21 L-Valyl-tRNA(Val) + 19 L-Aspartyl-tRNA(Asp) + 21 L-Glutamyl-tRNA(Glu) => 1422 H+ + 1422 Phosphate + 711 ADP + 711 GDP + 10 tRNA(Tyr) + 25 tRNA(Ala) + 15 tRNA(Arg) + 12 tRNA(Asn) + 5 tRNA(Cys) + 10 tRNA(Gln) + 30 tRNA(Gly) + 8 tRNA(His) + 33 tRNA(Ile) + 42 tRNA(Leu) + 15 tRNA(Lys) + 5 tRNA(Met) + 9 tRNA(Phe) + 26 tRNA(Pro) + 24 tRNA(Ser) + 23 tRNA(Thr) + 2 tRNA(Trp) + 21 tRNA(Val) + 19 tRNA(Asp) + 21 tRNA (Glu) + PAS_chr3_0899_peptide  (cytoplasm)

15931. r_PAS_chr3_0906_peptide_translation
   978 H2O + 489 ATP + 489 GTP + 6 L-Tyrosyl-tRNA(Tyr) + 18 L-Alanyl-tRNA(Ala) + 14 L-Arginyl-tRNA(Arg) + 7 L-Asparaginyl-tRNA(Asn) + L-Cysteinyl-tRNA(Cys) + 6 L-Glutaminyl-tRNA(Gln) + 15 Glycyl-tRNA(Gly) + 4 L-Histidyl-tRNA(His) + 22 L-Isoleucyl-tRNA(Ile) + 16 L-Leucyl-tRNA(Leu) + 17 L-Lysine-tRNA (Lys) + 4 L-Methionyl-tRNA (Met) + 15 L-Phenylalanyl-tRNA(Phe) + 14 L-Prolyl-tRNA(Pro) + 18 L-Seryl-tRNA(Ser) + 17 L-Threonyl-tRNA(Thr) + 3 L-Tryptophanyl-tRNA(Trp) + 16 L-Valyl-tRNA(Val) + 14 L-Aspartyl-tRNA(Asp) + 17 L-Glutamyl-tRNA(Glu) => 978 H+ + 978 Phosphate + 489 ADP + 489 GDP + 6 tRNA(Tyr) + 18 tRNA(Ala) + 14 tRNA(Arg) + 7 tRNA(Asn) + tRNA(Cys) + 6 tRNA(Gln) + 15 tRNA(Gly) + 4 tRNA(His) + 22 tRNA(Ile) + 16 tRNA(Leu) + 17 tRNA(Lys) + 4 tRNA(Met) + 15 tRNA(Phe) + 14 tRNA(Pro) + 18 tRNA(Ser) + 17 tRNA(Thr) + 3 tRNA(Trp) + 16 tRNA(Val) + 14 tRNA(Asp) + 17 tRNA (Glu) + PAS_chr3_0906_peptide  (cytoplasm)

15932. r_PAS_chr3_0907_peptide_translation
   350 H2O + 175 ATP + 175 GTP + L-Tyrosyl-tRNA(Tyr) + 8 L-Alanyl-tRNA(Ala) + 5 L-Arginyl-tRNA(Arg) + 3 L-Asparaginyl-tRNA(Asn) + 7 L-Glutaminyl-tRNA(Gln) + 7 Glycyl-tRNA(Gly) + 3 L-Histidyl-tRNA(His) + 5 L-Isoleucyl-tRNA(Ile) + 7 L-Leucyl-tRNA(Leu) + 4 L-Lysine-tRNA (Lys) + 2 L-Methionyl-tRNA (Met) + 11 L-Phenylalanyl-tRNA(Phe) + 5 L-Prolyl-tRNA(Pro) + 3 L-Seryl-tRNA(Ser) + 3 L-Threonyl-tRNA(Thr) + 2 L-Tryptophanyl-tRNA(Trp) + 5 L-Valyl-tRNA(Val) + 3 L-Aspartyl-tRNA(Asp) + 3 L-Glutamyl-tRNA(Glu) => 350 H+ + 350 Phosphate + 175 ADP + 175 GDP + tRNA(Tyr) + 8 tRNA(Ala) + 5 tRNA(Arg) + 3 tRNA(Asn) + 7 tRNA(Gln) + 7 tRNA(Gly) + 3 tRNA(His) + 5 tRNA(Ile) + 7 tRNA(Leu) + 4 tRNA(Lys) + 2 tRNA(Met) + 11 tRNA(Phe) + 5 tRNA(Pro) + 3 tRNA(Ser) + 3 tRNA(Thr) + 2 tRNA(Trp) + 5 tRNA(Val) + 3 tRNA(Asp) + 3 tRNA (Glu) + PAS_chr3_0907_peptide  (cytoplasm)

15933. r_PAS_chr3_0911_peptide_translation
   302 H2O + 151 ATP + 151 GTP + 4 L-Tyrosyl-tRNA(Tyr) + 4 L-Alanyl-tRNA(Ala) + L-Arginyl-tRNA(Arg) + 6 L-Asparaginyl-tRNA(Asn) + 2 L-Cysteinyl-tRNA(Cys) + 2 L-Glutaminyl-tRNA(Gln) + 7 Glycyl-tRNA(Gly) + 3 L-Histidyl-tRNA(His) + 2 L-Isoleucyl-tRNA(Ile) + 6 L-Leucyl-tRNA(Leu) + 8 L-Lysine-tRNA (Lys) + 2 L-Methionyl-tRNA (Met) + 2 L-Phenylalanyl-tRNA(Phe) + 5 L-Prolyl-tRNA(Pro) + 5 L-Seryl-tRNA(Ser) + 5 L-Threonyl-tRNA(Thr) + 3 L-Tryptophanyl-tRNA(Trp) + 4 L-Valyl-tRNA(Val) + 4 L-Glutamyl-tRNA(Glu) => 302 H+ + 302 Phosphate + 151 ADP + 151 GDP + 4 tRNA(Tyr) + 4 tRNA(Ala) + tRNA(Arg) + 6 tRNA(Asn) + 2 tRNA(Cys) + 2 tRNA(Gln) + 7 tRNA(Gly) + 3 tRNA(His) + 2 tRNA(Ile) + 6 tRNA(Leu) + 8 tRNA(Lys) + 2 tRNA(Met) + 2 tRNA(Phe) + 5 tRNA(Pro) + 5 tRNA(Ser) + 5 tRNA(Thr) + 3 tRNA(Trp) + 4 tRNA(Val) + 4 tRNA (Glu) + PAS_chr3_0911_peptide  (cytoplasm)

15934. r_PAS_chr3_0915_peptide_translation
   1206 H2O + 603 ATP + 603 GTP + 11 L-Tyrosyl-tRNA(Tyr) + 21 L-Alanyl-tRNA(Ala) + 8 L-Arginyl-tRNA(Arg) + 16 L-Asparaginyl-tRNA(Asn) + 6 L-Cysteinyl-tRNA(Cys) + 7 L-Glutaminyl-tRNA(Gln) + 28 Glycyl-tRNA(Gly) + 4 L-Histidyl-tRNA(His) + 26 L-Isoleucyl-tRNA(Ile) + 27 L-Leucyl-tRNA(Leu) + 25 L-Lysine-tRNA (Lys) + 6 L-Methionyl-tRNA (Met) + 9 L-Phenylalanyl-tRNA(Phe) + 7 L-Prolyl-tRNA(Pro) + 23 L-Seryl-tRNA(Ser) + 15 L-Threonyl-tRNA(Thr) + 6 L-Tryptophanyl-tRNA(Trp) + 19 L-Valyl-tRNA(Val) + 17 L-Aspartyl-tRNA(Asp) + 20 L-Glutamyl-tRNA(Glu) => 1206 H+ + 1206 Phosphate + 603 ADP + 603 GDP + 11 tRNA(Tyr) + 21 tRNA(Ala) + 8 tRNA(Arg) + 16 tRNA(Asn) + 6 tRNA(Cys) + 7 tRNA(Gln) + 28 tRNA(Gly) + 4 tRNA(His) + 26 tRNA(Ile) + 27 tRNA(Leu) + 25 tRNA(Lys) + 6 tRNA(Met) + 9 tRNA(Phe) + 7 tRNA(Pro) + 23 tRNA(Ser) + 15 tRNA(Thr) + 6 tRNA(Trp) + 19 tRNA(Val) + 17 tRNA(Asp) + 20 tRNA (Glu) + PAS_chr3_0915_peptide  (cytoplasm)

15935. r_PAS_chr3_0916_peptide_translation
   1322 H2O + 661 ATP + 661 GTP + 15 L-Tyrosyl-tRNA(Tyr) + 31 L-Alanyl-tRNA(Ala) + 5 L-Arginyl-tRNA(Arg) + 19 L-Asparaginyl-tRNA(Asn) + 4 L-Cysteinyl-tRNA(Cys) + 7 L-Glutaminyl-tRNA(Gln) + 16 Glycyl-tRNA(Gly) + 30 L-Isoleucyl-tRNA(Ile) + 34 L-Leucyl-tRNA(Leu) + 22 L-Lysine-tRNA (Lys) + 11 L-Methionyl-tRNA (Met) + 26 L-Phenylalanyl-tRNA(Phe) + 8 L-Prolyl-tRNA(Pro) + 35 L-Seryl-tRNA(Ser) + 21 L-Threonyl-tRNA(Thr) + 5 L-Tryptophanyl-tRNA(Trp) + 24 L-Valyl-tRNA(Val) + 10 L-Aspartyl-tRNA(Asp) + 7 L-Glutamyl-tRNA(Glu) => 1322 H+ + 1322 Phosphate + 661 ADP + 661 GDP + 15 tRNA(Tyr) + 31 tRNA(Ala) + 5 tRNA(Arg) + 19 tRNA(Asn) + 4 tRNA(Cys) + 7 tRNA(Gln) + 16 tRNA(Gly) + 30 tRNA(Ile) + 34 tRNA(Leu) + 22 tRNA(Lys) + 11 tRNA(Met) + 26 tRNA(Phe) + 8 tRNA(Pro) + 35 tRNA(Ser) + 21 tRNA(Thr) + 5 tRNA(Trp) + 24 tRNA(Val) + 10 tRNA(Asp) + 7 tRNA (Glu) + PAS_chr3_0916_peptide  (cytoplasm)

15936. r_PAS_chr3_0918_peptide_translation
   2410 H2O + 1205 ATP + 1205 GTP + 18 L-Tyrosyl-tRNA(Tyr) + 43 L-Alanyl-tRNA(Ala) + 31 L-Arginyl-tRNA(Arg) + 22 L-Asparaginyl-tRNA(Asn) + 4 L-Cysteinyl-tRNA(Cys) + 26 L-Glutaminyl-tRNA(Gln) + 36 Glycyl-tRNA(Gly) + 12 L-Histidyl-tRNA(His) + 31 L-Isoleucyl-tRNA(Ile) + 73 L-Leucyl-tRNA(Leu) + 46 L-Lysine-tRNA (Lys) + 15 L-Methionyl-tRNA (Met) + 22 L-Phenylalanyl-tRNA(Phe) + 22 L-Prolyl-tRNA(Pro) + 45 L-Seryl-tRNA(Ser) + 30 L-Threonyl-tRNA(Thr) + 4 L-Tryptophanyl-tRNA(Trp) + 39 L-Valyl-tRNA(Val) + 41 L-Aspartyl-tRNA(Asp) + 42 L-Glutamyl-tRNA(Glu) => 2410 H+ + 2410 Phosphate + 1205 ADP + 1205 GDP + 18 tRNA(Tyr) + 43 tRNA(Ala) + 31 tRNA(Arg) + 22 tRNA(Asn) + 4 tRNA(Cys) + 26 tRNA(Gln) + 36 tRNA(Gly) + 12 tRNA(His) + 31 tRNA(Ile) + 73 tRNA(Leu) + 46 tRNA(Lys) + 15 tRNA(Met) + 22 tRNA(Phe) + 22 tRNA(Pro) + 45 tRNA(Ser) + 30 tRNA(Thr) + 4 tRNA(Trp) + 39 tRNA(Val) + 41 tRNA(Asp) + 42 tRNA (Glu) + PAS_chr3_0918_peptide  (cytoplasm)

15937. r_PAS_chr3_0922_peptide_translation
   2462 H2O + 1231 ATP + 1231 GTP + 32 L-Tyrosyl-tRNA(Tyr) + 28 L-Alanyl-tRNA(Ala) + 26 L-Arginyl-tRNA(Arg) + 32 L-Asparaginyl-tRNA(Asn) + 8 L-Cysteinyl-tRNA(Cys) + 23 L-Glutaminyl-tRNA(Gln) + 33 Glycyl-tRNA(Gly) + 15 L-Histidyl-tRNA(His) + 31 L-Isoleucyl-tRNA(Ile) + 62 L-Leucyl-tRNA(Leu) + 37 L-Lysine-tRNA (Lys) + 11 L-Methionyl-tRNA (Met) + 37 L-Phenylalanyl-tRNA(Phe) + 27 L-Prolyl-tRNA(Pro) + 46 L-Seryl-tRNA(Ser) + 26 L-Threonyl-tRNA(Thr) + 13 L-Tryptophanyl-tRNA(Trp) + 41 L-Valyl-tRNA(Val) + 44 L-Aspartyl-tRNA(Asp) + 43 L-Glutamyl-tRNA(Glu) => 2462 H+ + 2462 Phosphate + 1231 ADP + 1231 GDP + 32 tRNA(Tyr) + 28 tRNA(Ala) + 26 tRNA(Arg) + 32 tRNA(Asn) + 8 tRNA(Cys) + 23 tRNA(Gln) + 33 tRNA(Gly) + 15 tRNA(His) + 31 tRNA(Ile) + 62 tRNA(Leu) + 37 tRNA(Lys) + 11 tRNA(Met) + 37 tRNA(Phe) + 27 tRNA(Pro) + 46 tRNA(Ser) + 26 tRNA(Thr) + 13 tRNA(Trp) + 41 tRNA(Val) + 44 tRNA(Asp) + 43 tRNA (Glu) + PAS_chr3_0922_peptide  (cytoplasm)

15938. r_PAS_chr3_0929_peptide_translation
   5806 H2O + 2903 ATP + 2903 GTP + 60 L-Tyrosyl-tRNA(Tyr) + 70 L-Alanyl-tRNA(Ala) + 57 L-Arginyl-tRNA(Arg) + 80 L-Asparaginyl-tRNA(Asn) + 10 L-Cysteinyl-tRNA(Cys) + 58 L-Glutaminyl-tRNA(Gln) + 61 Glycyl-tRNA(Gly) + 27 L-Histidyl-tRNA(His) + 120 L-Isoleucyl-tRNA(Ile) + 157 L-Leucyl-tRNA(Leu) + 91 L-Lysine-tRNA (Lys) + 19 L-Methionyl-tRNA (Met) + 75 L-Phenylalanyl-tRNA(Phe) + 59 L-Prolyl-tRNA(Pro) + 116 L-Seryl-tRNA(Ser) + 73 L-Threonyl-tRNA(Thr) + 20 L-Tryptophanyl-tRNA(Trp) + 91 L-Valyl-tRNA(Val) + 109 L-Aspartyl-tRNA(Asp) + 98 L-Glutamyl-tRNA(Glu) => 5806 H+ + 5806 Phosphate + 2903 ADP + 2903 GDP + 60 tRNA(Tyr) + 70 tRNA(Ala) + 57 tRNA(Arg) + 80 tRNA(Asn) + 10 tRNA(Cys) + 58 tRNA(Gln) + 61 tRNA(Gly) + 27 tRNA(His) + 120 tRNA(Ile) + 157 tRNA(Leu) + 91 tRNA(Lys) + 19 tRNA(Met) + 75 tRNA(Phe) + 59 tRNA(Pro) + 116 tRNA(Ser) + 73 tRNA(Thr) + 20 tRNA(Trp) + 91 tRNA(Val) + 109 tRNA(Asp) + 98 tRNA (Glu) + PAS_chr3_0929_peptide  (cytoplasm)

15939. r_PAS_chr3_0932_peptide_translation
   1466 H2O + 733 ATP + 733 GTP + 17 L-Tyrosyl-tRNA(Tyr) + 35 L-Alanyl-tRNA(Ala) + 14 L-Arginyl-tRNA(Arg) + 18 L-Asparaginyl-tRNA(Asn) + 2 L-Cysteinyl-tRNA(Cys) + 11 L-Glutaminyl-tRNA(Gln) + 31 Glycyl-tRNA(Gly) + 11 L-Histidyl-tRNA(His) + 21 L-Isoleucyl-tRNA(Ile) + 32 L-Leucyl-tRNA(Leu) + 31 L-Lysine-tRNA (Lys) + 5 L-Methionyl-tRNA (Met) + 7 L-Phenylalanyl-tRNA(Phe) + 14 L-Prolyl-tRNA(Pro) + 12 L-Seryl-tRNA(Ser) + 18 L-Threonyl-tRNA(Thr) + 5 L-Tryptophanyl-tRNA(Trp) + 35 L-Valyl-tRNA(Val) + 23 L-Aspartyl-tRNA(Asp) + 24 L-Glutamyl-tRNA(Glu) => 1466 H+ + 1466 Phosphate + 733 ADP + 733 GDP + 17 tRNA(Tyr) + 35 tRNA(Ala) + 14 tRNA(Arg) + 18 tRNA(Asn) + 2 tRNA(Cys) + 11 tRNA(Gln) + 31 tRNA(Gly) + 11 tRNA(His) + 21 tRNA(Ile) + 32 tRNA(Leu) + 31 tRNA(Lys) + 5 tRNA(Met) + 7 tRNA(Phe) + 14 tRNA(Pro) + 12 tRNA(Ser) + 18 tRNA(Thr) + 5 tRNA(Trp) + 35 tRNA(Val) + 23 tRNA(Asp) + 24 tRNA (Glu) + PAS_chr3_0932_peptide  (cytoplasm)

15940. r_PAS_chr3_0936_peptide_translation
   1474 H2O + 737 ATP + 737 GTP + 6 L-Tyrosyl-tRNA(Tyr) + 24 L-Alanyl-tRNA(Ala) + 23 L-Arginyl-tRNA(Arg) + 16 L-Asparaginyl-tRNA(Asn) + 6 L-Cysteinyl-tRNA(Cys) + 11 L-Glutaminyl-tRNA(Gln) + 33 Glycyl-tRNA(Gly) + 12 L-Histidyl-tRNA(His) + 29 L-Isoleucyl-tRNA(Ile) + 34 L-Leucyl-tRNA(Leu) + 23 L-Lysine-tRNA (Lys) + 7 L-Methionyl-tRNA (Met) + 10 L-Phenylalanyl-tRNA(Phe) + 17 L-Prolyl-tRNA(Pro) + 22 L-Seryl-tRNA(Ser) + 18 L-Threonyl-tRNA(Thr) + 3 L-Tryptophanyl-tRNA(Trp) + 23 L-Valyl-tRNA(Val) + 27 L-Aspartyl-tRNA(Asp) + 24 L-Glutamyl-tRNA(Glu) => 1474 H+ + 1474 Phosphate + 737 ADP + 737 GDP + 6 tRNA(Tyr) + 24 tRNA(Ala) + 23 tRNA(Arg) + 16 tRNA(Asn) + 6 tRNA(Cys) + 11 tRNA(Gln) + 33 tRNA(Gly) + 12 tRNA(His) + 29 tRNA(Ile) + 34 tRNA(Leu) + 23 tRNA(Lys) + 7 tRNA(Met) + 10 tRNA(Phe) + 17 tRNA(Pro) + 22 tRNA(Ser) + 18 tRNA(Thr) + 3 tRNA(Trp) + 23 tRNA(Val) + 27 tRNA(Asp) + 24 tRNA (Glu) + PAS_chr3_0936_peptide  (cytoplasm)

15941. r_PAS_chr3_0937_peptide_translation
   2022 H2O + 1011 ATP + 1011 GTP + 19 L-Tyrosyl-tRNA(Tyr) + 35 L-Alanyl-tRNA(Ala) + 22 L-Arginyl-tRNA(Arg) + 34 L-Asparaginyl-tRNA(Asn) + 4 L-Cysteinyl-tRNA(Cys) + 19 L-Glutaminyl-tRNA(Gln) + 27 Glycyl-tRNA(Gly) + 7 L-Histidyl-tRNA(His) + 29 L-Isoleucyl-tRNA(Ile) + 49 L-Leucyl-tRNA(Leu) + 33 L-Lysine-tRNA (Lys) + 9 L-Methionyl-tRNA (Met) + 28 L-Phenylalanyl-tRNA(Phe) + 23 L-Prolyl-tRNA(Pro) + 45 L-Seryl-tRNA(Ser) + 20 L-Threonyl-tRNA(Thr) + 2 L-Tryptophanyl-tRNA(Trp) + 35 L-Valyl-tRNA(Val) + 33 L-Aspartyl-tRNA(Asp) + 32 L-Glutamyl-tRNA(Glu) => 2022 H+ + 2022 Phosphate + 1011 ADP + 1011 GDP + 19 tRNA(Tyr) + 35 tRNA(Ala) + 22 tRNA(Arg) + 34 tRNA(Asn) + 4 tRNA(Cys) + 19 tRNA(Gln) + 27 tRNA(Gly) + 7 tRNA(His) + 29 tRNA(Ile) + 49 tRNA(Leu) + 33 tRNA(Lys) + 9 tRNA(Met) + 28 tRNA(Phe) + 23 tRNA(Pro) + 45 tRNA(Ser) + 20 tRNA(Thr) + 2 tRNA(Trp) + 35 tRNA(Val) + 33 tRNA(Asp) + 32 tRNA (Glu) + PAS_chr3_0937_peptide  (cytoplasm)

15942. r_PAS_chr3_0939_peptide_translation
   1446 H2O + 723 ATP + 723 GTP + 17 L-Tyrosyl-tRNA(Tyr) + 24 L-Alanyl-tRNA(Ala) + 11 L-Arginyl-tRNA(Arg) + 15 L-Asparaginyl-tRNA(Asn) + 4 L-Cysteinyl-tRNA(Cys) + 12 L-Glutaminyl-tRNA(Gln) + 11 Glycyl-tRNA(Gly) + 19 L-Histidyl-tRNA(His) + 19 L-Isoleucyl-tRNA(Ile) + 45 L-Leucyl-tRNA(Leu) + 20 L-Lysine-tRNA (Lys) + 7 L-Methionyl-tRNA (Met) + 27 L-Phenylalanyl-tRNA(Phe) + 23 L-Prolyl-tRNA(Pro) + 24 L-Seryl-tRNA(Ser) + 22 L-Threonyl-tRNA(Thr) + 7 L-Tryptophanyl-tRNA(Trp) + 25 L-Valyl-tRNA(Val) + 15 L-Aspartyl-tRNA(Asp) + 14 L-Glutamyl-tRNA(Glu) => 1446 H+ + 1446 Phosphate + 723 ADP + 723 GDP + 17 tRNA(Tyr) + 24 tRNA(Ala) + 11 tRNA(Arg) + 15 tRNA(Asn) + 4 tRNA(Cys) + 12 tRNA(Gln) + 11 tRNA(Gly) + 19 tRNA(His) + 19 tRNA(Ile) + 45 tRNA(Leu) + 20 tRNA(Lys) + 7 tRNA(Met) + 27 tRNA(Phe) + 23 tRNA(Pro) + 24 tRNA(Ser) + 22 tRNA(Thr) + 7 tRNA(Trp) + 25 tRNA(Val) + 15 tRNA(Asp) + 14 tRNA (Glu) + PAS_chr3_0939_peptide  (cytoplasm)

15943. r_PAS_chr3_0942_peptide_translation
   450 H2O + 225 ATP + 225 GTP + 3 L-Tyrosyl-tRNA(Tyr) + 7 L-Alanyl-tRNA(Ala) + 5 L-Arginyl-tRNA(Arg) + 6 L-Asparaginyl-tRNA(Asn) + 9 L-Cysteinyl-tRNA(Cys) + 8 L-Glutaminyl-tRNA(Gln) + 8 Glycyl-tRNA(Gly) + L-Histidyl-tRNA(His) + 4 L-Isoleucyl-tRNA(Ile) + 6 L-Leucyl-tRNA(Leu) + 6 L-Lysine-tRNA (Lys) + 7 L-Methionyl-tRNA (Met) + 6 L-Phenylalanyl-tRNA(Phe) + 6 L-Prolyl-tRNA(Pro) + 4 L-Seryl-tRNA(Ser) + 6 L-Threonyl-tRNA(Thr) + 2 L-Tryptophanyl-tRNA(Trp) + 5 L-Valyl-tRNA(Val) + 9 L-Aspartyl-tRNA(Asp) + 4 L-Glutamyl-tRNA(Glu) => 450 H+ + 450 Phosphate + 225 ADP + 225 GDP + 3 tRNA(Tyr) + 7 tRNA(Ala) + 5 tRNA(Arg) + 6 tRNA(Asn) + 9 tRNA(Cys) + 8 tRNA(Gln) + 8 tRNA(Gly) + tRNA(His) + 4 tRNA(Ile) + 6 tRNA(Leu) + 6 tRNA(Lys) + 7 tRNA(Met) + 6 tRNA(Phe) + 6 tRNA(Pro) + 4 tRNA(Ser) + 6 tRNA(Thr) + 2 tRNA(Trp) + 5 tRNA(Val) + 9 tRNA(Asp) + 4 tRNA (Glu) + PAS_chr3_0942_peptide  (cytoplasm)

15944. r_PAS_chr3_0943_peptide_translation
   1306 H2O + 653 ATP + 653 GTP + 9 L-Tyrosyl-tRNA(Tyr) + 19 L-Alanyl-tRNA(Ala) + 23 L-Arginyl-tRNA(Arg) + 12 L-Asparaginyl-tRNA(Asn) + 3 L-Cysteinyl-tRNA(Cys) + 13 L-Glutaminyl-tRNA(Gln) + 24 Glycyl-tRNA(Gly) + 13 L-Histidyl-tRNA(His) + 16 L-Isoleucyl-tRNA(Ile) + 28 L-Leucyl-tRNA(Leu) + 16 L-Lysine-tRNA (Lys) + 7 L-Methionyl-tRNA (Met) + 18 L-Phenylalanyl-tRNA(Phe) + 18 L-Prolyl-tRNA(Pro) + 21 L-Seryl-tRNA(Ser) + 15 L-Threonyl-tRNA(Thr) + 8 L-Tryptophanyl-tRNA(Trp) + 15 L-Valyl-tRNA(Val) + 24 L-Aspartyl-tRNA(Asp) + 24 L-Glutamyl-tRNA(Glu) => 1306 H+ + 1306 Phosphate + 653 ADP + 653 GDP + 9 tRNA(Tyr) + 19 tRNA(Ala) + 23 tRNA(Arg) + 12 tRNA(Asn) + 3 tRNA(Cys) + 13 tRNA(Gln) + 24 tRNA(Gly) + 13 tRNA(His) + 16 tRNA(Ile) + 28 tRNA(Leu) + 16 tRNA(Lys) + 7 tRNA(Met) + 18 tRNA(Phe) + 18 tRNA(Pro) + 21 tRNA(Ser) + 15 tRNA(Thr) + 8 tRNA(Trp) + 15 tRNA(Val) + 24 tRNA(Asp) + 24 tRNA (Glu) + PAS_chr3_0943_peptide  (cytoplasm)

15945. r_PAS_chr3_0944_peptide_translation
   866 H2O + 433 ATP + 433 GTP + 8 L-Tyrosyl-tRNA(Tyr) + 7 L-Alanyl-tRNA(Ala) + 11 L-Arginyl-tRNA(Arg) + 7 L-Asparaginyl-tRNA(Asn) + 5 L-Cysteinyl-tRNA(Cys) + 7 L-Glutaminyl-tRNA(Gln) + 15 Glycyl-tRNA(Gly) + 3 L-Histidyl-tRNA(His) + 14 L-Isoleucyl-tRNA(Ile) + 36 L-Leucyl-tRNA(Leu) + 12 L-Lysine-tRNA (Lys) + 5 L-Methionyl-tRNA (Met) + 6 L-Phenylalanyl-tRNA(Phe) + 8 L-Prolyl-tRNA(Pro) + 19 L-Seryl-tRNA(Ser) + 10 L-Threonyl-tRNA(Thr) + 3 L-Tryptophanyl-tRNA(Trp) + 25 L-Valyl-tRNA(Val) + 7 L-Aspartyl-tRNA(Asp) + 8 L-Glutamyl-tRNA(Glu) => 866 H+ + 866 Phosphate + 433 ADP + 433 GDP + 8 tRNA(Tyr) + 7 tRNA(Ala) + 11 tRNA(Arg) + 7 tRNA(Asn) + 5 tRNA(Cys) + 7 tRNA(Gln) + 15 tRNA(Gly) + 3 tRNA(His) + 14 tRNA(Ile) + 36 tRNA(Leu) + 12 tRNA(Lys) + 5 tRNA(Met) + 6 tRNA(Phe) + 8 tRNA(Pro) + 19 tRNA(Ser) + 10 tRNA(Thr) + 3 tRNA(Trp) + 25 tRNA(Val) + 7 tRNA(Asp) + 8 tRNA (Glu) + PAS_chr3_0944_peptide  (cytoplasm)

15946. r_PAS_chr3_0949_peptide_translation
   2358 H2O + 1179 ATP + 1179 GTP + 20 L-Tyrosyl-tRNA(Tyr) + 41 L-Alanyl-tRNA(Ala) + 38 L-Arginyl-tRNA(Arg) + 21 L-Asparaginyl-tRNA(Asn) + 7 L-Cysteinyl-tRNA(Cys) + 25 L-Glutaminyl-tRNA(Gln) + 36 Glycyl-tRNA(Gly) + 14 L-Histidyl-tRNA(His) + 32 L-Isoleucyl-tRNA(Ile) + 52 L-Leucyl-tRNA(Leu) + 44 L-Lysine-tRNA (Lys) + 20 L-Methionyl-tRNA (Met) + 30 L-Phenylalanyl-tRNA(Phe) + 31 L-Prolyl-tRNA(Pro) + 15 L-Seryl-tRNA(Ser) + 39 L-Threonyl-tRNA(Thr) + 2 L-Tryptophanyl-tRNA(Trp) + 25 L-Valyl-tRNA(Val) + 42 L-Aspartyl-tRNA(Asp) + 55 L-Glutamyl-tRNA(Glu) => 2358 H+ + 2358 Phosphate + 1179 ADP + 1179 GDP + 20 tRNA(Tyr) + 41 tRNA(Ala) + 38 tRNA(Arg) + 21 tRNA(Asn) + 7 tRNA(Cys) + 25 tRNA(Gln) + 36 tRNA(Gly) + 14 tRNA(His) + 32 tRNA(Ile) + 52 tRNA(Leu) + 44 tRNA(Lys) + 20 tRNA(Met) + 30 tRNA(Phe) + 31 tRNA(Pro) + 15 tRNA(Ser) + 39 tRNA(Thr) + 2 tRNA(Trp) + 25 tRNA(Val) + 42 tRNA(Asp) + 55 tRNA (Glu) + PAS_chr3_0949_peptide  (cytoplasm)

15947. r_PAS_chr3_0951_peptide_translation
   998 H2O + 499 ATP + 499 GTP + 6 L-Tyrosyl-tRNA(Tyr) + 23 L-Alanyl-tRNA(Ala) + 9 L-Arginyl-tRNA(Arg) + 14 L-Asparaginyl-tRNA(Asn) + L-Cysteinyl-tRNA(Cys) + 11 L-Glutaminyl-tRNA(Gln) + 18 Glycyl-tRNA(Gly) + 3 L-Histidyl-tRNA(His) + 17 L-Isoleucyl-tRNA(Ile) + 17 L-Leucyl-tRNA(Leu) + 20 L-Lysine-tRNA (Lys) + 3 L-Methionyl-tRNA (Met) + 10 L-Phenylalanyl-tRNA(Phe) + 8 L-Prolyl-tRNA(Pro) + 13 L-Seryl-tRNA(Ser) + 13 L-Threonyl-tRNA(Thr) + 2 L-Tryptophanyl-tRNA(Trp) + 29 L-Valyl-tRNA(Val) + 16 L-Aspartyl-tRNA(Asp) + 16 L-Glutamyl-tRNA(Glu) => 998 H+ + 998 Phosphate + 499 ADP + 499 GDP + 6 tRNA(Tyr) + 23 tRNA(Ala) + 9 tRNA(Arg) + 14 tRNA(Asn) + tRNA(Cys) + 11 tRNA(Gln) + 18 tRNA(Gly) + 3 tRNA(His) + 17 tRNA(Ile) + 17 tRNA(Leu) + 20 tRNA(Lys) + 3 tRNA(Met) + 10 tRNA(Phe) + 8 tRNA(Pro) + 13 tRNA(Ser) + 13 tRNA(Thr) + 2 tRNA(Trp) + 29 tRNA(Val) + 16 tRNA(Asp) + 16 tRNA (Glu) + PAS_chr3_0951_peptide  (cytoplasm)

15948. r_PAS_chr3_0954_peptide_translation
   1450 H2O + 725 ATP + 725 GTP + 9 L-Tyrosyl-tRNA(Tyr) + 21 L-Alanyl-tRNA(Ala) + 18 L-Arginyl-tRNA(Arg) + 8 L-Asparaginyl-tRNA(Asn) + 4 L-Cysteinyl-tRNA(Cys) + 19 L-Glutaminyl-tRNA(Gln) + 31 Glycyl-tRNA(Gly) + 7 L-Histidyl-tRNA(His) + 26 L-Isoleucyl-tRNA(Ile) + 35 L-Leucyl-tRNA(Leu) + 25 L-Lysine-tRNA (Lys) + 12 L-Methionyl-tRNA (Met) + 21 L-Phenylalanyl-tRNA(Phe) + 20 L-Prolyl-tRNA(Pro) + 17 L-Seryl-tRNA(Ser) + 14 L-Threonyl-tRNA(Thr) + 8 L-Tryptophanyl-tRNA(Trp) + 21 L-Valyl-tRNA(Val) + 22 L-Aspartyl-tRNA(Asp) + 24 L-Glutamyl-tRNA(Glu) => 1450 H+ + 1450 Phosphate + 725 ADP + 725 GDP + 9 tRNA(Tyr) + 21 tRNA(Ala) + 18 tRNA(Arg) + 8 tRNA(Asn) + 4 tRNA(Cys) + 19 tRNA(Gln) + 31 tRNA(Gly) + 7 tRNA(His) + 26 tRNA(Ile) + 35 tRNA(Leu) + 25 tRNA(Lys) + 12 tRNA(Met) + 21 tRNA(Phe) + 20 tRNA(Pro) + 17 tRNA(Ser) + 14 tRNA(Thr) + 8 tRNA(Trp) + 21 tRNA(Val) + 22 tRNA(Asp) + 24 tRNA (Glu) + PAS_chr3_0954_peptide  (cytoplasm)

15949. r_PAS_chr3_0957_peptide_translation
   2066 H2O + 1033 ATP + 1033 GTP + 20 L-Tyrosyl-tRNA(Tyr) + 21 L-Alanyl-tRNA(Ala) + 22 L-Arginyl-tRNA(Arg) + 20 L-Asparaginyl-tRNA(Asn) + 5 L-Cysteinyl-tRNA(Cys) + 16 L-Glutaminyl-tRNA(Gln) + 31 Glycyl-tRNA(Gly) + 15 L-Histidyl-tRNA(His) + 21 L-Isoleucyl-tRNA(Ile) + 57 L-Leucyl-tRNA(Leu) + 38 L-Lysine-tRNA (Lys) + 15 L-Methionyl-tRNA (Met) + 29 L-Phenylalanyl-tRNA(Phe) + 29 L-Prolyl-tRNA(Pro) + 38 L-Seryl-tRNA(Ser) + 33 L-Threonyl-tRNA(Thr) + 10 L-Tryptophanyl-tRNA(Trp) + 37 L-Valyl-tRNA(Val) + 31 L-Aspartyl-tRNA(Asp) + 28 L-Glutamyl-tRNA(Glu) => 2066 H+ + 2066 Phosphate + 1033 ADP + 1033 GDP + 20 tRNA(Tyr) + 21 tRNA(Ala) + 22 tRNA(Arg) + 20 tRNA(Asn) + 5 tRNA(Cys) + 16 tRNA(Gln) + 31 tRNA(Gly) + 15 tRNA(His) + 21 tRNA(Ile) + 57 tRNA(Leu) + 38 tRNA(Lys) + 15 tRNA(Met) + 29 tRNA(Phe) + 29 tRNA(Pro) + 38 tRNA(Ser) + 33 tRNA(Thr) + 10 tRNA(Trp) + 37 tRNA(Val) + 31 tRNA(Asp) + 28 tRNA (Glu) + PAS_chr3_0957_peptide  (cytoplasm)

15950. r_PAS_chr3_0962_peptide_translation
   1950 H2O + 975 ATP + 975 GTP + 15 L-Tyrosyl-tRNA(Tyr) + 34 L-Alanyl-tRNA(Ala) + 17 L-Arginyl-tRNA(Arg) + 18 L-Asparaginyl-tRNA(Asn) + 4 L-Cysteinyl-tRNA(Cys) + 20 L-Glutaminyl-tRNA(Gln) + 35 Glycyl-tRNA(Gly) + 12 L-Histidyl-tRNA(His) + 44 L-Isoleucyl-tRNA(Ile) + 44 L-Leucyl-tRNA(Leu) + 35 L-Lysine-tRNA (Lys) + 11 L-Methionyl-tRNA (Met) + 16 L-Phenylalanyl-tRNA(Phe) + 20 L-Prolyl-tRNA(Pro) + 33 L-Seryl-tRNA(Ser) + 28 L-Threonyl-tRNA(Thr) + 4 L-Tryptophanyl-tRNA(Trp) + 36 L-Valyl-tRNA(Val) + 26 L-Aspartyl-tRNA(Asp) + 35 L-Glutamyl-tRNA(Glu) => 1950 H+ + 1950 Phosphate + 975 ADP + 975 GDP + 15 tRNA(Tyr) + 34 tRNA(Ala) + 17 tRNA(Arg) + 18 tRNA(Asn) + 4 tRNA(Cys) + 20 tRNA(Gln) + 35 tRNA(Gly) + 12 tRNA(His) + 44 tRNA(Ile) + 44 tRNA(Leu) + 35 tRNA(Lys) + 11 tRNA(Met) + 16 tRNA(Phe) + 20 tRNA(Pro) + 33 tRNA(Ser) + 28 tRNA(Thr) + 4 tRNA(Trp) + 36 tRNA(Val) + 26 tRNA(Asp) + 35 tRNA (Glu) + PAS_chr3_0962_peptide  (cytoplasm)

15951. r_PAS_chr3_0965_peptide_translation
   2230 H2O + 1115 ATP + 1115 GTP + 20 L-Tyrosyl-tRNA(Tyr) + 29 L-Alanyl-tRNA(Ala) + 21 L-Arginyl-tRNA(Arg) + 35 L-Asparaginyl-tRNA(Asn) + 9 L-Cysteinyl-tRNA(Cys) + 13 L-Glutaminyl-tRNA(Gln) + 29 Glycyl-tRNA(Gly) + 17 L-Histidyl-tRNA(His) + 39 L-Isoleucyl-tRNA(Ile) + 61 L-Leucyl-tRNA(Leu) + 38 L-Lysine-tRNA (Lys) + 10 L-Methionyl-tRNA (Met) + 23 L-Phenylalanyl-tRNA(Phe) + 23 L-Prolyl-tRNA(Pro) + 45 L-Seryl-tRNA(Ser) + 32 L-Threonyl-tRNA(Thr) + 7 L-Tryptophanyl-tRNA(Trp) + 35 L-Valyl-tRNA(Val) + 36 L-Aspartyl-tRNA(Asp) + 35 L-Glutamyl-tRNA(Glu) => 2230 H+ + 2230 Phosphate + 1115 ADP + 1115 GDP + 20 tRNA(Tyr) + 29 tRNA(Ala) + 21 tRNA(Arg) + 35 tRNA(Asn) + 9 tRNA(Cys) + 13 tRNA(Gln) + 29 tRNA(Gly) + 17 tRNA(His) + 39 tRNA(Ile) + 61 tRNA(Leu) + 38 tRNA(Lys) + 10 tRNA(Met) + 23 tRNA(Phe) + 23 tRNA(Pro) + 45 tRNA(Ser) + 32 tRNA(Thr) + 7 tRNA(Trp) + 35 tRNA(Val) + 36 tRNA(Asp) + 35 tRNA (Glu) + PAS_chr3_0965_peptide  (cytoplasm)

15952. r_PAS_chr3_0975_peptide_translation
   1118 H2O + 559 ATP + 559 GTP + 4 L-Tyrosyl-tRNA(Tyr) + 30 L-Alanyl-tRNA(Ala) + 12 L-Arginyl-tRNA(Arg) + 15 L-Asparaginyl-tRNA(Asn) + 7 L-Cysteinyl-tRNA(Cys) + 10 L-Glutaminyl-tRNA(Gln) + 26 Glycyl-tRNA(Gly) + 4 L-Histidyl-tRNA(His) + 17 L-Isoleucyl-tRNA(Ile) + 22 L-Leucyl-tRNA(Leu) + 19 L-Lysine-tRNA (Lys) + 4 L-Methionyl-tRNA (Met) + 16 L-Phenylalanyl-tRNA(Phe) + 10 L-Prolyl-tRNA(Pro) + 13 L-Seryl-tRNA(Ser) + 13 L-Threonyl-tRNA(Thr) + L-Tryptophanyl-tRNA(Trp) + 29 L-Valyl-tRNA(Val) + 15 L-Aspartyl-tRNA(Asp) + 12 L-Glutamyl-tRNA(Glu) => 1118 H+ + 1118 Phosphate + 559 ADP + 559 GDP + 4 tRNA(Tyr) + 30 tRNA(Ala) + 12 tRNA(Arg) + 15 tRNA(Asn) + 7 tRNA(Cys) + 10 tRNA(Gln) + 26 tRNA(Gly) + 4 tRNA(His) + 17 tRNA(Ile) + 22 tRNA(Leu) + 19 tRNA(Lys) + 4 tRNA(Met) + 16 tRNA(Phe) + 10 tRNA(Pro) + 13 tRNA(Ser) + 13 tRNA(Thr) + tRNA(Trp) + 29 tRNA(Val) + 15 tRNA(Asp) + 12 tRNA (Glu) + PAS_chr3_0975_peptide  (cytoplasm)

15953. r_PAS_chr3_0987_peptide_translation
   1994 H2O + 997 ATP + 997 GTP + 16 L-Tyrosyl-tRNA(Tyr) + 49 L-Alanyl-tRNA(Ala) + 12 L-Arginyl-tRNA(Arg) + 24 L-Asparaginyl-tRNA(Asn) + 9 L-Cysteinyl-tRNA(Cys) + 14 L-Glutaminyl-tRNA(Gln) + 47 Glycyl-tRNA(Gly) + 8 L-Histidyl-tRNA(His) + 33 L-Isoleucyl-tRNA(Ile) + 40 L-Leucyl-tRNA(Leu) + 38 L-Lysine-tRNA (Lys) + 6 L-Methionyl-tRNA (Met) + 25 L-Phenylalanyl-tRNA(Phe) + 21 L-Prolyl-tRNA(Pro) + 20 L-Seryl-tRNA(Ser) + 31 L-Threonyl-tRNA(Thr) + 6 L-Tryptophanyl-tRNA(Trp) + 39 L-Valyl-tRNA(Val) + 25 L-Aspartyl-tRNA(Asp) + 35 L-Glutamyl-tRNA(Glu) => 1994 H+ + 1994 Phosphate + 997 ADP + 997 GDP + 16 tRNA(Tyr) + 49 tRNA(Ala) + 12 tRNA(Arg) + 24 tRNA(Asn) + 9 tRNA(Cys) + 14 tRNA(Gln) + 47 tRNA(Gly) + 8 tRNA(His) + 33 tRNA(Ile) + 40 tRNA(Leu) + 38 tRNA(Lys) + 6 tRNA(Met) + 25 tRNA(Phe) + 21 tRNA(Pro) + 20 tRNA(Ser) + 31 tRNA(Thr) + 6 tRNA(Trp) + 39 tRNA(Val) + 25 tRNA(Asp) + 35 tRNA (Glu) + PAS_chr3_0987_peptide  (cytoplasm)

15954. r_PAS_chr3_0996_peptide_translation
   1198 H2O + 599 ATP + 599 GTP + 12 L-Tyrosyl-tRNA(Tyr) + 11 L-Alanyl-tRNA(Ala) + 16 L-Arginyl-tRNA(Arg) + 9 L-Asparaginyl-tRNA(Asn) + 8 L-Cysteinyl-tRNA(Cys) + 11 L-Glutaminyl-tRNA(Gln) + 22 Glycyl-tRNA(Gly) + 10 L-Histidyl-tRNA(His) + 15 L-Isoleucyl-tRNA(Ile) + 25 L-Leucyl-tRNA(Leu) + 22 L-Lysine-tRNA (Lys) + 12 L-Methionyl-tRNA (Met) + 18 L-Phenylalanyl-tRNA(Phe) + 18 L-Prolyl-tRNA(Pro) + 11 L-Seryl-tRNA(Ser) + 18 L-Threonyl-tRNA(Thr) + 4 L-Tryptophanyl-tRNA(Trp) + 17 L-Valyl-tRNA(Val) + 25 L-Aspartyl-tRNA(Asp) + 15 L-Glutamyl-tRNA(Glu) => 1198 H+ + 1198 Phosphate + 599 ADP + 599 GDP + 12 tRNA(Tyr) + 11 tRNA(Ala) + 16 tRNA(Arg) + 9 tRNA(Asn) + 8 tRNA(Cys) + 11 tRNA(Gln) + 22 tRNA(Gly) + 10 tRNA(His) + 15 tRNA(Ile) + 25 tRNA(Leu) + 22 tRNA(Lys) + 12 tRNA(Met) + 18 tRNA(Phe) + 18 tRNA(Pro) + 11 tRNA(Ser) + 18 tRNA(Thr) + 4 tRNA(Trp) + 17 tRNA(Val) + 25 tRNA(Asp) + 15 tRNA (Glu) + PAS_chr3_0996_peptide  (cytoplasm)

15955. r_PAS_chr3_0999_peptide_translation
   2318 H2O + 1159 ATP + 1159 GTP + 30 L-Tyrosyl-tRNA(Tyr) + 33 L-Alanyl-tRNA(Ala) + 19 L-Arginyl-tRNA(Arg) + 18 L-Asparaginyl-tRNA(Asn) + 7 L-Cysteinyl-tRNA(Cys) + 11 L-Glutaminyl-tRNA(Gln) + 25 Glycyl-tRNA(Gly) + 14 L-Histidyl-tRNA(His) + 45 L-Isoleucyl-tRNA(Ile) + 89 L-Leucyl-tRNA(Leu) + 26 L-Lysine-tRNA (Lys) + 10 L-Methionyl-tRNA (Met) + 53 L-Phenylalanyl-tRNA(Phe) + 27 L-Prolyl-tRNA(Pro) + 52 L-Seryl-tRNA(Ser) + 27 L-Threonyl-tRNA(Thr) + 15 L-Tryptophanyl-tRNA(Trp) + 44 L-Valyl-tRNA(Val) + 19 L-Aspartyl-tRNA(Asp) + 15 L-Glutamyl-tRNA(Glu) => 2318 H+ + 2318 Phosphate + 1159 ADP + 1159 GDP + 30 tRNA(Tyr) + 33 tRNA(Ala) + 19 tRNA(Arg) + 18 tRNA(Asn) + 7 tRNA(Cys) + 11 tRNA(Gln) + 25 tRNA(Gly) + 14 tRNA(His) + 45 tRNA(Ile) + 89 tRNA(Leu) + 26 tRNA(Lys) + 10 tRNA(Met) + 53 tRNA(Phe) + 27 tRNA(Pro) + 52 tRNA(Ser) + 27 tRNA(Thr) + 15 tRNA(Trp) + 44 tRNA(Val) + 19 tRNA(Asp) + 15 tRNA (Glu) + PAS_chr3_0999_peptide  (cytoplasm)

15956. r_PAS_chr3_1002_peptide_translation
   1002 H2O + 501 ATP + 501 GTP + 11 L-Tyrosyl-tRNA(Tyr) + 13 L-Alanyl-tRNA(Ala) + 10 L-Arginyl-tRNA(Arg) + 15 L-Asparaginyl-tRNA(Asn) + 3 L-Cysteinyl-tRNA(Cys) + 8 L-Glutaminyl-tRNA(Gln) + 12 Glycyl-tRNA(Gly) + 9 L-Histidyl-tRNA(His) + 12 L-Isoleucyl-tRNA(Ile) + 31 L-Leucyl-tRNA(Leu) + 16 L-Lysine-tRNA (Lys) + 4 L-Methionyl-tRNA (Met) + 13 L-Phenylalanyl-tRNA(Phe) + 12 L-Prolyl-tRNA(Pro) + 11 L-Seryl-tRNA(Ser) + 8 L-Threonyl-tRNA(Thr) + 4 L-Tryptophanyl-tRNA(Trp) + 17 L-Valyl-tRNA(Val) + 20 L-Aspartyl-tRNA(Asp) + 21 L-Glutamyl-tRNA(Glu) => 1002 H+ + 1002 Phosphate + 501 ADP + 501 GDP + 11 tRNA(Tyr) + 13 tRNA(Ala) + 10 tRNA(Arg) + 15 tRNA(Asn) + 3 tRNA(Cys) + 8 tRNA(Gln) + 12 tRNA(Gly) + 9 tRNA(His) + 12 tRNA(Ile) + 31 tRNA(Leu) + 16 tRNA(Lys) + 4 tRNA(Met) + 13 tRNA(Phe) + 12 tRNA(Pro) + 11 tRNA(Ser) + 8 tRNA(Thr) + 4 tRNA(Trp) + 17 tRNA(Val) + 20 tRNA(Asp) + 21 tRNA (Glu) + PAS_chr3_1002_peptide  (cytoplasm)

15957. r_PAS_chr3_1006_peptide_translation
   1526 H2O + 763 ATP + 763 GTP + 14 L-Tyrosyl-tRNA(Tyr) + 23 L-Alanyl-tRNA(Ala) + 9 L-Arginyl-tRNA(Arg) + 20 L-Asparaginyl-tRNA(Asn) + 5 L-Cysteinyl-tRNA(Cys) + 12 L-Glutaminyl-tRNA(Gln) + 18 Glycyl-tRNA(Gly) + 5 L-Histidyl-tRNA(His) + 23 L-Isoleucyl-tRNA(Ile) + 30 L-Leucyl-tRNA(Leu) + 31 L-Lysine-tRNA (Lys) + 13 L-Methionyl-tRNA (Met) + 18 L-Phenylalanyl-tRNA(Phe) + 11 L-Prolyl-tRNA(Pro) + 35 L-Seryl-tRNA(Ser) + 25 L-Threonyl-tRNA(Thr) + 2 L-Tryptophanyl-tRNA(Trp) + 22 L-Valyl-tRNA(Val) + 32 L-Aspartyl-tRNA(Asp) + 33 L-Glutamyl-tRNA(Glu) => 1526 H+ + 1526 Phosphate + 763 ADP + 763 GDP + 14 tRNA(Tyr) + 23 tRNA(Ala) + 9 tRNA(Arg) + 20 tRNA(Asn) + 5 tRNA(Cys) + 12 tRNA(Gln) + 18 tRNA(Gly) + 5 tRNA(His) + 23 tRNA(Ile) + 30 tRNA(Leu) + 31 tRNA(Lys) + 13 tRNA(Met) + 18 tRNA(Phe) + 11 tRNA(Pro) + 35 tRNA(Ser) + 25 tRNA(Thr) + 2 tRNA(Trp) + 22 tRNA(Val) + 32 tRNA(Asp) + 33 tRNA (Glu) + PAS_chr3_1006_peptide  (cytoplasm)

15958. r_PAS_chr3_1007_peptide_translation
   1350 H2O + 675 ATP + 675 GTP + 12 L-Tyrosyl-tRNA(Tyr) + 14 L-Alanyl-tRNA(Ala) + 14 L-Arginyl-tRNA(Arg) + 20 L-Asparaginyl-tRNA(Asn) + 2 L-Cysteinyl-tRNA(Cys) + 16 L-Glutaminyl-tRNA(Gln) + 19 Glycyl-tRNA(Gly) + 11 L-Histidyl-tRNA(His) + 24 L-Isoleucyl-tRNA(Ile) + 36 L-Leucyl-tRNA(Leu) + 24 L-Lysine-tRNA (Lys) + 12 L-Methionyl-tRNA (Met) + 15 L-Phenylalanyl-tRNA(Phe) + 10 L-Prolyl-tRNA(Pro) + 20 L-Seryl-tRNA(Ser) + 18 L-Threonyl-tRNA(Thr) + 3 L-Tryptophanyl-tRNA(Trp) + 17 L-Valyl-tRNA(Val) + 24 L-Aspartyl-tRNA(Asp) + 26 L-Glutamyl-tRNA(Glu) => 1350 H+ + 1350 Phosphate + 675 ADP + 675 GDP + 12 tRNA(Tyr) + 14 tRNA(Ala) + 14 tRNA(Arg) + 20 tRNA(Asn) + 2 tRNA(Cys) + 16 tRNA(Gln) + 19 tRNA(Gly) + 11 tRNA(His) + 24 tRNA(Ile) + 36 tRNA(Leu) + 24 tRNA(Lys) + 12 tRNA(Met) + 15 tRNA(Phe) + 10 tRNA(Pro) + 20 tRNA(Ser) + 18 tRNA(Thr) + 3 tRNA(Trp) + 17 tRNA(Val) + 24 tRNA(Asp) + 26 tRNA (Glu) + PAS_chr3_1007_peptide  (cytoplasm)